Citrate cycle (TCA cycle) in an organism or community that the file does not name
Subsystem of A. shahii H1 (complicatedZ/CGP), a genome-scale metabolic model of an organism or community that the file does not name. It holds 4 reactions and 9 genes.
The model file names no subsystems; reactions are grouped by the subsystem or pathway that their identifiers have in BiGG, VMH, KEGG or MetaCyc, so a group may be only a fragment of its pathway.

reaction | equation | compartment | EC | gene rule | PMID
rxn00250_c0: Pyruvate:carbon-dioxide ligase (ADP-forming) | ATP + Pyruvate + H2CO3 -> ADP + Phosphate + Oxaloacetate + H+ | cytosol | 6.4.1.1 | MIGLMCHO_03060 | -
rxn00248_c0: (S)-malate:NAD+ oxidoreductase | NAD + L-Malate <-> NADH + Oxaloacetate + H+ | cytosol | 1.1.1.299, 1.1.1.37 | MIGLMCHO_00673 or MIGLMCHO_00536 | -
rxn00799_c0: (S)-malate hydro-lyase (fumarate-forming) | L-Malate <-> H2O + Fumarate | cytosol | 4.2.1.2 | MIGLMCHO_00677 | -
rxn14048_c0: 2-oxoglutarate:ferredoxin oxidoreductase (decarboxylating) | CoA + 2-Oxoglutarate + 2 Oxidizedferredoxin -> CO2 + H+ + Succinyl-CoA + 2 Reducedferredoxin | cytosol | 1.2.7.3 | MIGLMCHO_01595 or MIGLMCHO_01597 or MIGLMCHO_01596 or MIGLMCHO_03025 or MIGLMCHO_01598 or MIGLMCHO_03025 | -